Membrane bioenergetics in an organism or community that the file does not name
Subsystem of SRR9205925.asm1 (Gibbons-Lab/2021_microbiome_course_data), a genome-scale metabolic model of an organism or community that the file does not name. It holds 4 reactions and 4 genes.
The model file names no subsystems; reactions are grouped by the subsystem or pathway that their identifiers have in BiGG, VMH, KEGG or MetaCyc, so a group may be only a fragment of its pathway.

1. FMN reductase  NADPH dependent
   FMN C17H19N4O9P + H+ + NADPH → Flavin mononucleotide reduced C17H21N4O9P + NADP+  (cytosol)
   Genes: k141_89_84
   MetaNetX MNXR99608

2. Menaquinol oxidase  71 protons
   2 H+ [cytosol] + Menaquinol 7 [cytosol] + 0.5 O2 [cytosol] → H2O [cytosol] + 2 H+ [extracellular space] + Menaquinone 7 [cytosol]
   Genes: k141_24_63
   MetaNetX MNXR97037

3. NADH dehydrogenase  Menaquinone 7  no proton
   H+ + Menaquinone 7 + NADH → Menaquinol 7 + NAD+  (cytosol)
   Genes: k141_112_26
   Rhea 35559, 35560; MetaNetX MNXR101871

4. Nitrate reductase
   2 H+ [cytosol] + Menaquinol 7 [cytosol] + Nitrate [cytosol] → H2O [cytosol] + 2 H+ [extracellular space] + Menaquinone 7 [cytosol] + Nitrite [cytosol]
   Genes: k141_113_7
   MetaNetX MNXR102059

Genes: k141_24_63, k141_89_84, k141_112_26, k141_113_7